SRR9206245.asm1 (Gibbons-Lab/2021_microbiome_course_data): Xylan Metabolism
Organism: an organism or community that the file does not name
5 reactions and 4 genes.
The model file names no subsystems; reactions are grouped by the subsystem or pathway that their identifiers have in BiGG, VMH, KEGG or MetaCyc, so a group may be only a fragment of its pathway.

- H2O + Xylan (4 backbone units, 1 glcur side chain) <-> D-Glucuronate + Xylotetraose in the cytosol. Alpha-glucuronidase, de-branching xylan, encoded by k141_94_81. MetaNetX MNXR100232.
- 3 H2O + Xylotetraose <-> 4 D-Xylose in the cytosol. Exo-xylosidase, encoded by k141_64_55 or k141_98_228. MetaNetX MNXR105258.
- 2 H2O + Xylotriose <-> 3 D-Xylose in the cytosol. Exo-xylosidase, encoded by k141_64_55 or k141_98_228. MetaNetX MNXR105259.
- H2O + Xylobiose <-> 2 D-Xylose in the cytosol. Exo-xylosidase, encoded by k141_64_55 or k141_98_228. MetaNetX MNXR105260.
- H2O + Xylan (8 backbone units, 2 glcur side chain) -> 2 Xylan (4 backbone units, 1 glcur side chain) in the extracellular space. Xylanase (endo-acting) (extracellular), encoded by k141_94_79. MetaNetX MNXR105269.